GCF_009876345.1 (pascalaldo/bigg_models_data): Stickland Reaction
Organism: an organism or community that the file does not name
3 reactions and 2 genes.
The model file names no subsystems; reactions are grouped by the subsystem or pathway that their identifiers have in BiGG, VMH, KEGG or MetaCyc, so a group may be only a fragment of its pathway.

reaction | equation | compartment | EC | gene rule | PMID
D-alanine transaminase | 2-Oxoglutarate + D-Alanine ⇌ D-Glutamate + Pyruvate | cytosol | 2.6.1.21 | CLOINNGCF_009876345_14970 or CLOINNGCF_009876345_17710 | -
IPPT | ADP + Propanoyl phosphate ⇌ ATP + Isovalerate | cytosol | - | - | -
OIVD2E | (S)-3-Methyl-2-oxopentanoate + CoA + 4 H+ + NAD+ → CO2 + 2-methylbutanoyl-CoA + NADH | cytosol | - | - | -